A KEGG organism pathway
Organism: Botrimarina mediterranea (Prokaryotes > Bacteria > Planctomycetota > Botrimarina)
Derived from the reference map by orthology, which does not show that the pathway is active here.

Reaction sequence 1:
1. Pyruvate => (S)-2-Acetolactate. (S)-2-Acetolactate + CO2 <=> 2 Pyruvate (R00226, EC 2.2.1.6). Catalysed by acetolactate synthase I/II/III large subunit: budB (Spa11_35290), ilvB1 (Spa11_44260); acetolactate synthase I/III small subunit: ilvH (Spa11_45720).
2. (S)-2-Acetolactate <=> 3-Hydroxy-3-methyl-2-oxobutanoic acid (R05071, EC 1.1.1.86). Catalysed by ketol-acid reductoisomerase: ilvC (Spa11_45730).
3. 3-Hydroxy-3-methyl-2-oxobutanoic acid => (R)-2,3-Dihydroxy-3-methylbutanoate. (R)-2,3-Dihydroxy-3-methylbutanoate + NADP+ <=> 3-Hydroxy-3-methyl-2-oxobutanoic acid + NADPH + H+ (R04440, EC 1.1.1.86). Catalysed by ketol-acid reductoisomerase: ilvC.
Alternative to steps 2-3: (S)-2-Acetolactate => (R)-2,3-Dihydroxy-3-methylbutanoate. (R)-2,3-Dihydroxy-3-methylbutanoate + NADP+ <=> (S)-2-Acetolactate + NADPH + H+ (R04439, EC 1.1.1.86). Catalysed by ketol-acid reductoisomerase: ilvC.
4. (R)-2,3-Dihydroxy-3-methylbutanoate => 3-Methyl-2-oxobutanoic acid. (R)-2,3-Dihydroxy-3-methylbutanoate <=> 3-Methyl-2-oxobutanoic acid + H2O (R04441, EC 4.2.1.9). Catalysed by dihydroxy-acid dehydratase: ilvD (Spa11_28370).
5. 3-Methyl-2-oxobutanoic acid <=> L-Valine. L-Valine + 2-Oxoglutarate <=> 3-Methyl-2-oxobutanoic acid + L-Glutamate (R01214, EC 2.6.1.42). Catalysed by branched-chain amino acid aminotransferase: dat (Spa11_01810), ilvE_1 (Spa11_09660), ilvE_2 (Spa11_10580), ilvE_3 (Spa11_37640).
6. New starting compound: 2-Oxobutanoate => (S)-2-Aceto-2-hydroxybutanoate. Pyruvate + 2-Oxobutanoate <=> (S)-2-Aceto-2-hydroxybutanoate + CO2 (R08648, EC 2.2.1.6). Catalysed by acetolactate synthase I/II/III large subunit: budB, ilvB1; acetolactate synthase I/III small subunit: ilvH.
7. (S)-2-Aceto-2-hydroxybutanoate <=> (R)-3-Hydroxy-3-methyl-2-oxopentanoate (R05069, EC 1.1.1.86). Catalysed by ketol-acid reductoisomerase: ilvC.
8. (R)-3-Hydroxy-3-methyl-2-oxopentanoate => (R)-2,3-Dihydroxy-3-methylpentanoate. (R)-2,3-Dihydroxy-3-methylpentanoate + NADP+ <=> (R)-3-Hydroxy-3-methyl-2-oxopentanoate + NADPH + H+ (R05068, EC 1.1.1.86). Catalysed by ketol-acid reductoisomerase: ilvC.
9. (R)-2,3-Dihydroxy-3-methylpentanoate => (S)-3-Methyl-2-oxopentanoic acid. (R)-2,3-Dihydroxy-3-methylpentanoate <=> (S)-3-Methyl-2-oxopentanoic acid + H2O (R05070, EC 4.2.1.9). Catalysed by dihydroxy-acid dehydratase: ilvD.
10. (S)-3-Methyl-2-oxopentanoic acid <=> L-Isoleucine. L-Isoleucine + 2-Oxoglutarate <=> (S)-3-Methyl-2-oxopentanoic acid + L-Glutamate (R02199, EC 2.6.1.42). Catalysed by branched-chain amino acid aminotransferase: dat, ilvE_1, ilvE_2, ilvE_3.

Reaction sequence 2:
1. 5-Phospho-alpha-D-ribose 1-diphosphate => 1-(5-Phospho-D-ribosyl)-ATP. 1-(5-Phospho-D-ribosyl)-ATP + Diphosphate <=> ATP + 5-Phospho-alpha-D-ribose 1-diphosphate (R01071, EC 2.4.2.17). Catalysed by ATP phosphoribosyltransferase: hisG (Spa11_14650).
2. 1-(5-Phospho-D-ribosyl)-ATP => Phosphoribosyl-AMP. 1-(5-Phospho-D-ribosyl)-ATP + H2O <=> Phosphoribosyl-AMP + Diphosphate (R04035, EC 3.6.1.31). Catalysed by phosphoribosyl-ATP pyrophosphohydrolase: hisE (Spa11_14640).
3. Phosphoribosyl-AMP => 5-(5-Phospho-D-ribosylaminoformimino)-1-(5-phosphoribosyl)-imidazole-4-carboxamide. Phosphoribosyl-AMP + H2O <=> 5-(5-Phospho-D-ribosylaminoformimino)-1-(5-phosphoribosyl)-imidazole-4-carboxamide (R04037, EC 3.5.4.19). Catalysed by phosphoribosyl-AMP cyclohydrolase: Spa11_04550.
4. 5-(5-Phospho-D-ribosylaminoformimino)-1-(5-phosphoribosyl)-imidazole-4-carboxamide <=> N-(5'-Phospho-D-1'-ribulosylformimino)-5-amino-1-(5''-phospho-D-ribosyl)-4-imidazolecarboxamide (R04640, EC 5.3.1.16). Catalysed by phosphoribosylformimino-5-aminoimidazole carboxamide ribotide isomerase: hisA (Spa11_34400).
5. N-(5'-Phospho-D-1'-ribulosylformimino)-5-amino-1-(5''-phospho-D-ribosyl)-4-imidazolecarboxamide => D-erythro-1-(Imidazol-4-yl)glycerol 3-phosphate. N-(5'-Phospho-D-1'-ribulosylformimino)-5-amino-1-(5''-phospho-D-ribosyl)-4-imidazolecarboxamide + L-Glutamine <=> D-erythro-1-(Imidazol-4-yl)glycerol 3-phosphate + 1-(5'-Phosphoribosyl)-5-amino-4-imidazolecarboxamide + L-Glutamate (R04558, EC 4.3.2.10). Catalysed by imidazole glycerol-phosphate synthase subunit HisF: hisF (Spa11_40360); imidazole glycerol-phosphate synthase subunit HisH: hisH1 (Spa11_32040).
6. D-erythro-1-(Imidazol-4-yl)glycerol 3-phosphate => 3-(Imidazol-4-yl)-2-oxopropyl phosphate. D-erythro-1-(Imidazol-4-yl)glycerol 3-phosphate <=> 3-(Imidazol-4-yl)-2-oxopropyl phosphate + H2O (R03457, EC 4.2.1.19). Catalysed by imidazoleglycerol-phosphate dehydratase: hisB (Spa11_25930).
7. 3-(Imidazol-4-yl)-2-oxopropyl phosphate => L-Histidinol phosphate. L-Histidinol phosphate + 2-Oxoglutarate <=> 3-(Imidazol-4-yl)-2-oxopropyl phosphate + L-Glutamate (R03243, EC 2.6.1.9). Catalysed by histidinol-phosphate aminotransferase: hisC (Spa11_36660).
8. L-Histidinol phosphate => L-Histidinol. L-Histidinol phosphate + H2O <=> L-Histidinol + Orthophosphate (R03013, EC 3.1.3.15). Catalysed by histidinol-phosphatase: hisN_2 (Spa11_35690).
9. L-Histidinol => L-Histidinal. L-Histidinol + NAD+ <=> L-Histidinal + NADH + H+ (R03012, EC 1.1.1.23). Catalysed by histidinol dehydrogenase: hisD (Spa11_36680).
10. L-Histidinal => L-Histidine. L-Histidinal + H2O + NAD+ <=> L-Histidine + NADH + H+ (R01163, EC 1.1.1.23). Catalysed by histidinol dehydrogenase: hisD.

Reaction sequence 3:
1. Chorismate => Anthranilate. Chorismate + Ammonia <=> Anthranilate + Pyruvate + H2O (R00985, EC 4.1.3.27). Catalysed by anthranilate synthase component I: trpE (Spa11_36940); anthranilate synthase component II: pabA_1 (Spa11_05010), pabA_2 (Spa11_23420). Alternatively: Chorismate + L-Glutamine <=> Anthranilate + Pyruvate + L-Glutamate (R00986, EC 4.1.3.27). Catalysed by anthranilate synthase component I: trpE; anthranilate synthase component II: pabA_1, pabA_2.
2. Anthranilate => N-(5-Phospho-D-ribosyl)anthranilate. N-(5-Phospho-D-ribosyl)anthranilate + Diphosphate <=> Anthranilate + 5-Phospho-alpha-D-ribose 1-diphosphate (R01073, EC 2.4.2.18). Catalysed by anthranilate phosphoribosyltransferase: trpD (Spa11_29430).
3. N-(5-Phospho-D-ribosyl)anthranilate <=> 1-(2-Carboxyphenylamino)-1-deoxy-D-ribulose 5-phosphate (R03509, EC 5.3.1.24). Catalysed by phosphoribosylanthranilate isomerase: trpF (Spa11_07470).
4. 1-(2-Carboxyphenylamino)-1-deoxy-D-ribulose 5-phosphate => Indoleglycerol phosphate. 1-(2-Carboxyphenylamino)-1-deoxy-D-ribulose 5-phosphate <=> Indoleglycerol phosphate + CO2 + H2O (R03508, EC 4.1.1.48). Catalysed by indole-3-glycerol phosphate synthase: trpC (Spa11_08550).
5. Indoleglycerol phosphate => L-Tryptophan. L-Serine + Indoleglycerol phosphate <=> L-Tryptophan + D-Glyceraldehyde 3-phosphate + H2O (R02722, EC 4.2.1.20). Catalysed by tryptophan synthase alpha chain: trpA (Spa11_42590); tryptophan synthase beta chain: trpB (Spa11_42560).

Reaction sequence 4:
1. Glycerone phosphate <=> D-Glyceraldehyde 3-phosphate. D-Glyceraldehyde 3-phosphate <=> Glycerone phosphate (R01015, EC 5.3.1.1). Catalysed by triosephosphate isomerase (TIM): Spa11_12760.
2. D-Glyceraldehyde 3-phosphate <=> 3-Phospho-D-glyceroyl phosphate. D-Glyceraldehyde 3-phosphate + Orthophosphate + NAD+ <=> 3-Phospho-D-glyceroyl phosphate + NADH + H+ (R01061, EC 1.2.1.12). Catalysed by glyceraldehyde 3-phosphate dehydrogenase (phosphorylating): gapA (Spa11_10990).
3. 3-Phospho-D-glyceroyl phosphate <=> 3-Phospho-D-glycerate. ATP + 3-Phospho-D-glycerate <=> ADP + 3-Phospho-D-glyceroyl phosphate (R01512, EC 2.7.2.3). Catalysed by phosphoglycerate kinase: pgk_tpi (Spa11_30770).
4. 3-Phospho-D-glycerate <=> 2-Phospho-D-glycerate. 2-Phospho-D-glycerate <=> 3-Phospho-D-glycerate (R01518, EC 5.4.2.12). Catalysed by 2,3-bisphosphoglycerate-independent phosphoglycerate mutase: Spa11_07670, Spa11_30330.
5. 2-Phospho-D-glycerate <=> Phosphoenolpyruvate. 2-Phospho-D-glycerate <=> Phosphoenolpyruvate + H2O (R00658, EC 4.2.1.11). Catalysed by enolase 1/2/3: eno (Spa11_40530).
6. Phosphoenolpyruvate => Pyruvate. ATP + Pyruvate <=> ADP + Phosphoenolpyruvate (R00200, EC 2.7.1.40). Catalysed by pyruvate kinase: pyk (Spa11_30400).

Reaction sequence 5:
1. L-Glutamate => N-Acetyl-L-glutamate. Acetyl-CoA + L-Glutamate <=> CoA + N-Acetyl-L-glutamate (R00259, EC 2.3.1.1). Catalysed by glutamate N-acetyltransferase / amino-acid N-acetyltransferase: argJ (Spa11_15330).
2. N-Acetyl-L-glutamate => N-Acetyl-L-glutamate 5-phosphate. ATP + N-Acetyl-L-glutamate <=> ADP + N-Acetyl-L-glutamate 5-phosphate (R02649, EC 2.7.2.8). Catalysed by acetylglutamate kinase: argB (Spa11_07210).
3. N-Acetyl-L-glutamate 5-phosphate => N-Acetyl-L-glutamate 5-semialdehyde. N-Acetyl-L-glutamate 5-semialdehyde + Orthophosphate + NADP+ <=> N-Acetyl-L-glutamate 5-phosphate + NADPH + H+ (R03443, EC 1.2.1.38). Catalysed by N-acetyl-gamma-glutamyl-phosphate reductase: argC (Spa11_15320).
4. N-Acetyl-L-glutamate 5-semialdehyde => N-Acetylornithine. N-Acetylornithine + 2-Oxoglutarate <=> N-Acetyl-L-glutamate 5-semialdehyde + L-Glutamate (R02283, EC 2.6.1.11). Catalysed by acetylornithine/N-succinyldiaminopimelate aminotransferase: argD (Spa11_07220).
5. N-Acetylornithine => L-Ornithine. N-Acetylornithine + L-Glutamate <=> L-Ornithine + N-Acetyl-L-glutamate (R02282, EC 2.3.1.35). Catalysed by glutamate N-acetyltransferase / amino-acid N-acetyltransferase: argJ.

Reaction sequence 6:
1. D-Fructose 6-phosphate + D-Glyceraldehyde 3-phosphate <=> D-Erythrose 4-phosphate + D-Xylulose 5-phosphate (R01067, EC 2.2.1.1). Catalysed by transketolase: dxs_1 (Spa11_26400), fas2 (Spa11_26410), tktA (Spa11_27860), tkt (Spa11_35210).
2. D-Erythrose 4-phosphate + D-Fructose 6-phosphate <=> Sedoheptulose 7-phosphate + D-Glyceraldehyde 3-phosphate. Sedoheptulose 7-phosphate + D-Glyceraldehyde 3-phosphate <=> D-Erythrose 4-phosphate + D-Fructose 6-phosphate (R08575, EC 2.2.1.2). Catalysed by transaldolase: tal (Spa11_00200).
3. Sedoheptulose 7-phosphate + D-Glyceraldehyde 3-phosphate <=> D-Ribose 5-phosphate + D-Xylulose 5-phosphate (R01641, EC 2.2.1.1). Catalysed by transketolase: dxs_1, fas2, tktA, tkt.
4. D-Xylulose 5-phosphate <=> D-Ribulose 5-phosphate. D-Ribulose 5-phosphate <=> D-Xylulose 5-phosphate (R01529, EC 5.1.3.1). Catalysed by ribulose-phosphate 3-epimerase: rpe (Spa11_45070).
5. D-Ribulose 5-phosphate <=> D-Ribose 5-phosphate. D-Ribose 5-phosphate <=> D-Ribulose 5-phosphate (R01056, EC 5.3.1.6). Catalysed by ribose 5-phosphate isomerase B: rpiB (Spa11_08140), ywlF (Spa11_11650).

Reaction sequence 7:
1. 3-Phospho-D-glycerate <=> 3-Phosphonooxypyruvate. 3-Phospho-D-glycerate + NAD+ <=> 3-Phosphonooxypyruvate + NADH + H+ (R01513, EC 1.1.1.95). Catalysed by D-3-phosphoglycerate dehydrogenase / 2-oxoglutarate reductase: Spa11_02420, serA (Spa11_17770).
2. 3-Phosphonooxypyruvate <=> O-Phospho-L-serine. O-Phospho-L-serine + 2-Oxoglutarate <=> 3-Phosphonooxypyruvate + L-Glutamate (R04173, EC 2.6.1.52). Catalysed by phosphoserine aminotransferase: serC (Spa11_17760).
3. O-Phospho-L-serine => L-Serine. O-Phospho-L-serine + H2O <=> L-Serine + Orthophosphate (R00582, EC 3.1.3.3). Catalysed by phosphoserine phosphatase: pspA_1 (Spa11_29300).

Reaction sequence 8:
1. Chorismate <=> Prephenate (R01715, EC 5.4.99.5). Catalysed by chorismate mutase: aroH (Spa11_07790); chorismate mutase / prephenate dehydratase: pheA (Spa11_12740).
2. Prephenate => Phenylpyruvate. Prephenate <=> Phenylpyruvate + H2O + CO2 (R01373, EC 4.2.1.51). Catalysed by chorismate mutase / prephenate dehydratase: pheA.
3. Phenylpyruvate => L-Phenylalanine. L-Phenylalanine + 2-Oxoglutarate <=> Phenylpyruvate + L-Glutamate (R00694, EC 2.6.1.57, 2.6.1.9). Catalysed by histidinol-phosphate aminotransferase: hisC; aromatic-amino-acid transaminase: aspC (Spa11_41950).

Reaction sequence 9:
1. Oxaloacetate + Acetyl-CoA => Citrate. Citrate + CoA <=> Acetyl-CoA + H2O + Oxaloacetate (R00351, EC 2.3.3.1). Catalysed by citrate synthase: gltA2 (Spa11_37590).
2. Citrate => Isocitrate. Citrate <=> cis-Aconitate + H2O (R01325, EC 4.2.1.3). Catalysed by aconitate hydratase A / 2-methylisocitrate dehydratase: acn (Spa11_25840). Then: Isocitrate <=> cis-Aconitate + H2O (R01900, EC 4.2.1.3). Catalysed by aconitate hydratase A / 2-methylisocitrate dehydratase: acn. Alternatively: Citrate <=> Isocitrate (R01324, EC 4.2.1.3). Catalysed by aconitate hydratase A / 2-methylisocitrate dehydratase: acn.
3. Isocitrate => 2-Oxoglutarate. Isocitrate + NADP+ <=> Oxalosuccinate + NADPH + H+ (R01899, EC 1.1.1.42). Catalysed by isocitrate dehydrogenase: icd (Spa11_10510). Then: Oxalosuccinate <=> 2-Oxoglutarate + CO2 (R00268, EC 1.1.1.42). Catalysed by isocitrate dehydrogenase: icd. Alternatively: Isocitrate + NADP+ <=> 2-Oxoglutarate + CO2 + NADPH + H+ (R00267, EC 1.1.1.42). Catalysed by isocitrate dehydrogenase: icd.

Reaction sequence 10:
1. L-Glutamate => L-Glutamyl 5-phosphate. ATP + L-Glutamate <=> ADP + L-Glutamyl 5-phosphate (R00239, EC 2.7.2.11). Catalysed by glutamate 5-kinase: proB (Spa11_38860).
2. L-Glutamyl 5-phosphate => L-Glutamate 5-semialdehyde. L-Glutamate 5-semialdehyde + Orthophosphate + NADP+ <=> L-Glutamyl 5-phosphate + NADPH + H+ (R03313, EC 1.2.1.41). Catalysed by glutamate-5-semialdehyde dehydrogenase: proA (Spa11_04040).
3. L-Glutamate 5-semialdehyde => (S)-1-Pyrroline-5-carboxylate. L-Glutamate 5-semialdehyde <=> (S)-1-Pyrroline-5-carboxylate + H2O (R03314). Non-enzymatic.
4. (S)-1-Pyrroline-5-carboxylate => L-Proline. L-Proline + NADP+ <=> (S)-1-Pyrroline-5-carboxylate + NADPH + H+ (R01251, EC 1.5.1.2). Catalysed by pyrroline-5-carboxylate reductase: proC (Spa11_32150).

Reaction sequence 11:
1. Carbamoyl phosphate + L-Ornithine => L-Citrulline. Carbamoyl phosphate + L-Ornithine <=> Orthophosphate + L-Citrulline (R01398, EC 2.1.3.3). Catalysed by ornithine carbamoyltransferase: argF (Spa11_07230).
2. L-Citrulline + L-Aspartate => N-(L-Arginino)succinate. ATP + L-Citrulline + L-Aspartate <=> AMP + Diphosphate + N-(L-Arginino)succinate (R01954, EC 6.3.4.5). Catalysed by argininosuccinate synthase: argG (Spa11_36500).
3. N-(L-Arginino)succinate => L-Arginine + Fumarate. N-(L-Arginino)succinate <=> Fumarate + L-Arginine (R01086, EC 4.3.2.1). Catalysed by argininosuccinate lyase: Spa11_46450.

Reaction sequence 12:
1. L-Serine => O-Acetyl-L-serine. L-Serine + Acetyl-CoA <=> O-Acetyl-L-serine + CoA (R00586, EC 2.3.1.30). Catalysed by serine O-acetyltransferase: cysE_1 (Spa11_33180), cysE_2 (Spa11_36890).
2. O-Acetyl-L-serine + Hydrogen sulfide => L-Cysteine. O-Acetyl-L-serine + Hydrogen sulfide <=> L-Cysteine + Acetate (R00897, EC 2.5.1.47). Catalysed by cysteine synthase: cysK (Spa11_05140).

Reaction sequence 13 (genes listed for only part of it):
1. L-Aspartate => 4-Phospho-L-aspartate. ATP + L-Aspartate <=> ADP + 4-Phospho-L-aspartate (R00480, EC 2.7.2.4). Catalysed by aspartate kinase: ask (Spa11_07700).
2. 4-Phospho-L-aspartate => L-Aspartate 4-semialdehyde. L-Aspartate 4-semialdehyde + Orthophosphate + NADP+ <=> 4-Phospho-L-aspartate + NADPH + H+ (R02291, EC 1.2.1.11). Catalysed by aspartate-semialdehyde dehydrogenase: asd (Spa11_29510).
3. L-Aspartate 4-semialdehyde => (2S,4S)-4-Hydroxy-2,3,4,5-tetrahydrodipicolinate. L-Aspartate 4-semialdehyde + Pyruvate <=> (2S,4S)-4-Hydroxy-2,3,4,5-tetrahydrodipicolinate + H2O (R10147, EC 4.3.3.7). Catalysed by 4-hydroxy-tetrahydrodipicolinate synthase: dapA (Spa11_10100), yagE (Spa11_26490).
4. (2S,4S)-4-Hydroxy-2,3,4,5-tetrahydrodipicolinate => 2,3,4,5-Tetrahydrodipicolinate. 2,3,4,5-Tetrahydrodipicolinate + NAD+ + H2O <=> (2S,4S)-4-Hydroxy-2,3,4,5-tetrahydrodipicolinate + NADH + H+ (R04198, EC 1.17.1.8). Catalysed by 4-hydroxy-tetrahydrodipicolinate reductase: dapB (Spa11_10080). Alternatively: 2,3,4,5-Tetrahydrodipicolinate + NADP+ + H2O <=> (2S,4S)-4-Hydroxy-2,3,4,5-tetrahydrodipicolinate + NADPH + H+ (R04199, EC 1.17.1.8). Catalysed by 4-hydroxy-tetrahydrodipicolinate reductase: dapB.
5. 2,3,4,5-Tetrahydrodipicolinate => N-Succinyl-2-L-amino-6-oxoheptanedioate. Succinyl-CoA + 2,3,4,5-Tetrahydrodipicolinate + H2O <=> CoA + N-Succinyl-2-L-amino-6-oxoheptanedioate (R04365, EC 2.3.1.117). Catalysed by 2,3,4,5-tetrahydropyridine-2,6-dicarboxylate N-succinyltransferase: dapD (Spa11_10090).
6. N-Succinyl-2-L-amino-6-oxoheptanedioate => N-Succinyl-LL-2,6-diaminoheptanedioate. N-Succinyl-LL-2,6-diaminoheptanedioate + 2-Oxoglutarate <=> N-Succinyl-2-L-amino-6-oxoheptanedioate + L-Glutamate (R04475, EC 2.6.1.17). Catalysed by acetylornithine/N-succinyldiaminopimelate aminotransferase: argD.
7. N-Succinyl-LL-2,6-diaminoheptanedioate => LL-2,6-Diaminoheptanedioate. Reaction R02734. No gene is listed for this step.
8. LL-2,6-Diaminoheptanedioate <=> meso-2,6-Diaminoheptanedioate (R02735, EC 5.1.1.7). Catalysed by diaminopimelate epimerase: dapF (Spa11_30360).
9. meso-2,6-Diaminoheptanedioate => L-Lysine. meso-2,6-Diaminoheptanedioate <=> L-Lysine + CO2 (R00451, EC 4.1.1.20). Catalysed by diaminopimelate decarboxylase: lysA (Spa11_38640).

Reaction sequence 14 (genes listed for only part of it):
1. L-Aspartate => 4-Phospho-L-aspartate. Reaction R00480 (ask), as in step 1 of reaction sequence 13.
2. 4-Phospho-L-aspartate => L-Aspartate 4-semialdehyde. Reaction R02291 (asd), as in step 2 of reaction sequence 13.
3. L-Aspartate 4-semialdehyde => L-Homoserine. L-Homoserine + NAD+ <=> L-Aspartate 4-semialdehyde + NADH + H+ (R01773, EC 1.1.1.3). Catalysed by homoserine dehydrogenase: hom (Spa11_07650). Alternatively: L-Homoserine + NADP+ <=> L-Aspartate 4-semialdehyde + NADPH + H+ (R01775, EC 1.1.1.3). Catalysed by homoserine dehydrogenase: hom.
4. L-Homoserine => O-Succinyl-L-homoserine. Reaction R01777. No gene is listed for this step.
5. O-Succinyl-L-homoserine => L-Cystathionine. O-Succinyl-L-homoserine + L-Cysteine <=> L-Cystathionine + Succinate (R03260, EC 2.5.1.48). Catalysed by cystathionine gamma-synthase: metB (Spa11_15430).
6. From the product of step 3: L-Homoserine => O-Phospho-L-homoserine. Reaction R01771. No gene is listed for this step.
7. O-Phospho-L-homoserine => L-Cystathionine. Reaction R13363. No gene is listed for this step.
8. L-Cystathionine => L-Homocysteine. L-Cystathionine + H2O <=> L-Homocysteine + Ammonia + Pyruvate (R01286, EC 4.4.1.13). Catalysed by cysteine-S-conjugate beta-lyase: metC (Spa11_15780).
9. L-Homocysteine => L-Methionine. 5-Methyltetrahydrofolate + L-Homocysteine <=> Tetrahydrofolate + L-Methionine (R00946, EC 2.1.1.13). Catalysed by 5-methyltetrahydrofolate--homocysteine methyltransferase: metH (Spa11_36810).

Reaction sequence 15 (genes listed for only part of it):
1. Phosphoenolpyruvate + D-Erythrose 4-phosphate => 2-Dehydro-3-deoxy-D-arabino-heptonate 7-phosphate. Phosphoenolpyruvate + D-Erythrose 4-phosphate + H2O <=> 2-Dehydro-3-deoxy-D-arabino-heptonate 7-phosphate + Orthophosphate (R01826, EC 2.5.1.54). Catalysed by 3-deoxy-7-phosphoheptulonate synthase: aroF_1 (Spa11_12750), aroF_2 (Spa11_36760).
2. 2-Dehydro-3-deoxy-D-arabino-heptonate 7-phosphate => 3-Dehydroquinate. 2-Dehydro-3-deoxy-D-arabino-heptonate 7-phosphate <=> 3-Dehydroquinate + Orthophosphate (R03083, EC 4.2.3.4). Catalysed by 3-dehydroquinate synthase: aroB (Spa11_43980).
3. 3-Dehydroquinate => 3-Dehydroshikimate. Reaction R03084. No gene is listed for this step.
4. 3-Dehydroshikimate => Shikimate. Shikimate + NADP+ <=> 3-Dehydroshikimate + NADPH + H+ (R02413, EC 1.1.1.25). Catalysed by shikimate dehydrogenase: aroE_1 (Spa11_31990).
5. Shikimate => Shikimate 3-phosphate. ATP + Shikimate <=> ADP + Shikimate 3-phosphate (R02412, EC 2.7.1.71). Catalysed by shikimate kinase: aroK (Spa11_30320), aroL (Spa11_32000).
6. Shikimate 3-phosphate => 5-O-(1-Carboxyvinyl)-3-phosphoshikimate. Phosphoenolpyruvate + Shikimate 3-phosphate <=> Orthophosphate + 5-O-(1-Carboxyvinyl)-3-phosphoshikimate (R03460, EC 2.5.1.19). Catalysed by 3-phosphoshikimate 1-carboxyvinyltransferase: aroA (Spa11_28050).
7. 5-O-(1-Carboxyvinyl)-3-phosphoshikimate => Chorismate. 5-O-(1-Carboxyvinyl)-3-phosphoshikimate <=> Chorismate + Orthophosphate (R01714, EC 4.2.3.5). Catalysed by chorismate synthase: aroC (Spa11_41590).

Reaction sequence 16 (genes listed for only part of it):
1. Pyruvate => (R)-2-Methylmalate. Reaction R07399. No gene is listed for this step.
2. (R)-2-Methylmalate => 2-Methylmaleate. (R)-2-Methylmalate <=> 2-Methylmaleate + H2O (R03896, EC 4.2.1.35). Catalysed by 3-isopropylmalate/(R)-2-methylmalate dehydratase large subunit: leuC (Spa11_16990); 3-isopropylmalate/(R)-2-methylmalate dehydratase small subunit: leuD1 (Spa11_17020).
3. 2-Methylmaleate => D-erythro-3-Methylmalate. 2-Methylmaleate + H2O <=> D-erythro-3-Methylmalate (R03898, EC 4.2.1.35). Catalysed by 3-isopropylmalate/(R)-2-methylmalate dehydratase large subunit: leuC; 3-isopropylmalate/(R)-2-methylmalate dehydratase small subunit: leuD1.
4. D-erythro-3-Methylmalate => 2-Oxobutanoate. 2-Oxobutanoate + CO2 + NADH + H+ <=> D-erythro-3-Methylmalate + NAD+ (R00994, EC 1.1.1.85). Catalysed by 3-isopropylmalate dehydrogenase: leuB (Spa11_30260).

Reaction sequence 17 (genes listed for only part of it):
1. D-Ribulose 5-phosphate + Formaldehyde <=> D-arabino-Hex-3-ulose 6-phosphate. Reaction R05338. No gene is listed for this step.
2. D-arabino-Hex-3-ulose 6-phosphate <=> D-Fructose 6-phosphate. Reaction R05339. No gene is listed for this step.
3. D-Fructose 6-phosphate <=> D-Fructose 1,6-bisphosphate. ATP + D-Fructose 6-phosphate <=> ADP + D-Fructose 1,6-bisphosphate (R00756, EC 2.7.1.11). Catalysed by 6-phosphofructokinase 1: pfp (Spa11_09590); ATP-dependent phosphofructokinase / diphosphate-dependent phosphofructokinase: pfkA1 (Spa11_07520), pfkA (Spa11_26000).
4. D-Fructose 1,6-bisphosphate <=> D-Glyceraldehyde 3-phosphate. D-Fructose 1,6-bisphosphate <=> Glycerone phosphate + D-Glyceraldehyde 3-phosphate (R01068, EC 4.1.2.13). Catalysed by fructose-bisphosphate aldolase, class II: fda (Spa11_44380).

Further reactions:
L-Methionine => S-Adenosyl-L-methionine. Orthophosphate + Diphosphate + S-Adenosyl-L-methionine <=> ATP + L-Methionine + H2O (R00177, EC 2.5.1.6). Catalysed by S-adenosylmethionine synthetase: metK (Spa11_32690).
O-Phospho-L-homoserine => L-Threonine. O-Phospho-L-homoserine + H2O <=> L-Threonine + Orthophosphate (R01466, EC 4.2.3.1). Catalysed by threonine synthase: thrC (Spa11_26130).
3-(4-Hydroxyphenyl)pyruvate => L-Tyrosine. L-Tyrosine + 2-Oxoglutarate <=> 3-(4-Hydroxyphenyl)pyruvate + L-Glutamate (R00734, EC 2.6.1.57, 2.6.1.9). Catalysed by histidinol-phosphate aminotransferase: hisC; aromatic-amino-acid transaminase: aspC.
Prephenate => L-Arogenate. Oxaloacetate + L-Arogenate <=> L-Aspartate + Prephenate (R01731, EC 2.6.1.57). Catalysed by aromatic-amino-acid transaminase: aspC.
L-Arogenate => L-Phenylalanine. L-Arogenate <=> L-Phenylalanine + H2O + CO2 (R00691, EC 4.2.1.51). Catalysed by chorismate mutase / prephenate dehydratase: pheA.
D-Ribose 5-phosphate => 5-Phospho-alpha-D-ribose 1-diphosphate. ATP + D-Ribose 5-phosphate <=> AMP + 5-Phospho-alpha-D-ribose 1-diphosphate (R01049, EC 2.7.6.1). Catalysed by ribose-phosphate pyrophosphokinase: prs (Spa11_07190).
Pyruvate => Oxaloacetate. ATP + Pyruvate + HCO3- <=> ADP + Orthophosphate + Oxaloacetate (R00344, EC 6.4.1.1). Catalysed by pyruvate carboxylase subunit B: cfiA (Spa11_32970).
3-Methyl-2-oxobutanoic acid => alpha-Isopropylmalate. alpha-Isopropylmalate + CoA <=> Acetyl-CoA + 3-Methyl-2-oxobutanoic acid + H2O (R01213, EC 2.3.3.13). Catalysed by 2-isopropylmalate synthase: leuA_1 (Spa11_05860), leuA_2 (Spa11_35460).
alpha-Isopropylmalate => (2R,3S)-3-Isopropylmalate. (2R,3S)-3-Isopropylmalate <=> alpha-Isopropylmalate (R10170, EC 4.2.1.33). Catalysed by 3-isopropylmalate/(R)-2-methylmalate dehydratase large subunit: leuC; 3-isopropylmalate/(R)-2-methylmalate dehydratase small subunit: leuD1.
(2R,3S)-3-Isopropylmalate => 4-Methyl-2-oxopentanoate. (2R,3S)-3-Isopropylmalate + NAD+ <=> 4-Methyl-2-oxopentanoate + CO2 + NADH + H+ (R10052, EC 1.1.1.85). Catalysed by 3-isopropylmalate dehydrogenase: leuB.
L-Glutamate => L-Glutamine. ATP + L-Glutamate + Ammonia <=> ADP + Orthophosphate + L-Glutamine (R00253, EC 6.3.1.2). Catalysed by glutamine synthetase: glnA_1 (Spa11_39620), glnA_2 (Spa11_39630).
L-Glutamine => L-Glutamate. 2 L-Glutamate + NADP+ <=> L-Glutamine + 2-Oxoglutarate + NADPH + H+ (R00114, EC 1.4.1.13). Catalysed by glutamate synthase (NADPH) small chain: gltB_1 (Spa11_02520).
L-Threonine <=> Glycine. L-Threonine <=> Glycine + Acetaldehyde (R00751, EC 4.1.2.48). Catalysed by threonine aldolase: ltaA (Spa11_36700).
Glycine <=> L-Serine. 5,10-Methylenetetrahydrofolate + Glycine + H2O <=> Tetrahydrofolate + L-Serine (R00945, EC 2.1.2.1). Catalysed by glycine hydroxymethyltransferase: glyA (Spa11_41840).
L-Serine => Pyruvate. L-Serine <=> Pyruvate + Ammonia (R00220, EC 4.3.1.17). Catalysed by L-serine dehydratase: sdaA (Spa11_20180).
(S)-1-Pyrroline-5-carboxylate => L-Proline. L-Proline + NAD+ <=> (S)-1-Pyrroline-5-carboxylate + NADH + H+ (R01248, EC 1.5.1.2). Catalysed by pyrroline-5-carboxylate reductase: proC.
O-Phospho-L-serine => L-Cysteine. O-Phospho-L-serine + Hydrogen sulfide <=> L-Cysteine + Orthophosphate (R07274, EC 2.5.1.47). Catalysed by cysteine synthase: cysK.
L-Histidinol => L-Histidine. L-Histidinol + 2 NAD+ + H2O <=> L-Histidine + 2 NADH + 2 H+ (R01158, EC 1.1.1.23). Catalysed by histidinol dehydrogenase: hisD.
L-Leucine <=> 4-Methyl-2-oxopentanoate. L-Leucine + 2-Oxoglutarate <=> 4-Methyl-2-oxopentanoate + L-Glutamate (R01090, EC 2.6.1.42). Catalysed by branched-chain amino acid aminotransferase: dat, ilvE_1, ilvE_2, ilvE_3.

The pathway described above: Biosynthesis of amino acids - Botrimarina mediterranea
KEGG pathway bmei01230
Class: Pathway map

Modules complete in this genome:
Valine/isoleucine biosynthesis, pyruvate => valine / 2-oxobutanoate => isoleucine (M00019)
Serine biosynthesis, glycerate-3P => serine (M00020)
Cysteine biosynthesis, serine => cysteine (M00021)
Tryptophan biosynthesis, chorismate => tryptophan (M00023)
Phenylalanine biosynthesis, chorismate => phenylpyruvate => phenylalanine (M00024)
Histidine biosynthesis, PRPP => histidine (M00026)
Ornithine biosynthesis, glutamate => ornithine (M00028)
Citrate cycle, first carbon oxidation, oxaloacetate => 2-oxoglutarate (M00010)
Glycolysis, core module involving three-carbon compounds (M00002)
PRPP biosynthesis, ribose-5P => PRPP (M00005)
Pentose phosphate pathway, non-oxidative phase, fructose-6P => ribose-5P (M00007)
Proline biosynthesis, glutamate => proline (M00015)
Leucine biosynthesis, 2-oxoisovalerate => 2-oxoisocaproate (M00432)
Arginine biosynthesis, ornithine => arginine (M00844)
